One subsystem of Path2Models BMID000000141527, a genome-scale metabolic model of Clostridiales genomosp. BVAB3 (strain UPII9-5): 5 reactions and 4 genes.
The model assigns no subsystems; reactions are grouped by the KEGG pathway of their KEGG reaction, so a group may be only a fragment of its pathway. Arrows are two-way because the pipeline did not curate directions.

- H(+) + 2 S-adenosyl-L-homocysteine + dihydrosirohydrochlorin <-> 2 S-adenosyl-L-methionine + uroporphyrinogen III(8-) in the intracellular. S-adenosyl-L-methionine:uroporphyrin-III C-methyltransferase (EC 2.1.1.107), encoded by HMPREF0868_1440.
- 2 CO(2) + 2 5'-deoxyadenosine + protoporphyrinogen(2-) + 2 L-methionine zwitterion <-> 2 S-adenosyl-L-methionine + coproporphyrinogen III(4-) in the intracellular. coproporphyrinogen-III:S-adenosyl-L-methionine oxidoreductase(decarboxylating) (EC 1.3.99.22), encoded by HMPREF0868_0686 or HMPREF0868_0776.
- 2 H(+) + dioxygen + coproporphyrinogen III(4-) <-> 2 CO(2) + 2 H2O + protoporphyrinogen(2-) in the intracellular. Coproporphyrinogen:oxygen oxidoreductase(decarboxylating) (EC 1.3.3.3), encoded by HMPREF0868_0686 or HMPREF0868_0776.
- H2O + uroporphyrinogen III(8-) <-> preuroporphyrinogen(8-) in the intracellular. Hydroxymethylbilane hydro-lyase(cyclizing) (EC 4.2.1.75), encoded by HMPREF0868_1440.
- ATP + L-glutamate + tRNA(Glu) <-> diphosphate(3-) + AMP + L-glutamyl-tRNA(Glu) in the intracellular. L-glutamate:tRNA(Glu) ligase (AMP-forming) (EC 6.1.1.17, 6.1.1.24), encoded by HMPREF0868_0766.

Subsystem: Porphyrin and chlorophyll metabolism